Pyrimidine synthesis in Streptococcus agalactiae STIR CD 22
Subsystem of AGORA2 Streptococcus agalactiae STIR CD 22, a genome-scale metabolic model of Streptococcus agalactiae STIR CD 22, version 2.01. It holds 22 reactions and 20 genes.

reaction | equation | compartment | EC | gene rule | PMID
CBPS: Carbamoyl-Phosphate Synthase (Glutamine-Hydrolysing) | 2 ATP + L-glutamine + H2O + Bicarbonate => 2 ADP + Carbamoyl phosphate + L-glutamate + 2 H+ + phosphate | cytosol | 6.3.5.5 | 1154850.3.1951_4.peg or 1154850.3.1952_1.peg or 1154850.3.362_1.peg or 1154850.3.363_4.peg | -
ASPCT: aspartate carbamoyltransferase | L-aspartate + Carbamoyl phosphate => N-Carbamoyl-L-aspartate + H+ + phosphate | cytosol | 2.1.3.2 | 1154850.3.364_5.peg | -
DHORTS: Dihydroorotase | (S)-dihydroorotate + H2O <=> N-Carbamoyl-L-aspartate + H+ | cytosol | 3.5.2.3 | 1154850.3.365_6.peg or 1154850.3.470_6.peg | -
CTPS2: CTP Synthase (Glutamine) | ATP + L-glutamine + H2O + UTP => ADP + CTP + L-glutamate + 2 H+ + phosphate | cytosol | 6.3.4.2 | 1154850.3.679_19.peg | -
DHORDfum: Fumarate dependent DHORD | (S)-dihydroorotate + Fumarate => Orotate + Succinate | cytosol | 1.3.98.1 | 1154850.3.1763_9.peg | -
OROTPT: Orotidine-5-phosphate pyrophosphate phosphoribosyltransferase | Orotate + 5-Phospho-alpha-D-ribose 1-diphosphate => Orotidine 5-phosphate + Diphosphate | cytosol | 2.4.2.10 | 1154850.3.366_13.peg | -
OMPDC: Orotidine-5-Phosphate Decarboxylase | H+ + Orotidine 5-phosphate => CO2 + UMP | cytosol | 4.1.1.23 | 1154850.3.367_14.peg | -
URIK1: Uridine Kinase (ATP:Uridine) | ATP + Uridine => ADP + H+ + UMP | cytosol | 2.7.1.213, 2.7.1.48 | SAG0126_RS114015 or udk [WP_001227823.1] | -
URIK10: cytidine kinase (dCTP:Cytidine) | Cytidine + dCTP => CMP + dCDP + H+ | cytosol | 2.7.1.48 | SAG0126_RS114015 | -
URIK11: cytidine kinase (dUTP:Cytidine) | Cytidine + dUTP => CMP + dUDP + H+ | cytosol | 2.7.1.48 | SAG0126_RS114015 | -
URIK12: cytidine kinase (dATP:Cytidine) | Cytidine + dATP => CMP + dADP + H+ | cytosol | 2.7.1.48 | SAG0126_RS114015 | -
URIK13: cytidine kinase (dGTP:Cytidine) | Cytidine + dGTP => CMP + dGDP + H+ | cytosol | 2.7.1.48 | SAG0126_RS114015 | -
URIK14: cytidine kinase (dTTP:Cytidine) | Cytidine + dTTP => CMP + dTDP + H+ | cytosol | 2.7.1.48 | SAG0126_RS114015 | -
URIK2: uridine kinase (GTP:Uridine) | GTP + Uridine => GDP + H+ + UMP | cytosol | 2.7.1.48 | SAG0126_RS114015 or udk [WP_001227823.1] | -
URIK3: uridine kinase (ITP:Uridine) | ITP(3-) + Uridine => H+ + IDP(3-) + UMP | cytosol | 2.7.1.48 | SAG0126_RS114015 or udk [WP_001227823.1] | -
URIK4: uridine kinase (UTP:Uridine) | Uridine + UTP => H+ + UDP + UMP | cytosol | 2.7.1.48 | SAG0126_RS114015 | -
URIK5: uridine kinase (dCTP:Uridine) | dCTP + Uridine => dCDP + H+ + UMP | cytosol | 2.7.1.48 | SAG0126_RS114015 | -
URIK6: uridine kinase (dUTP:Uridine) | dUTP + Uridine => dUDP + H+ + UMP | cytosol | 2.7.1.48 | SAG0126_RS114015 | -
URIK7: uridine kinase (dATP:Uridine) | dATP + Uridine => dADP + H+ + UMP | cytosol | 2.7.1.48 | SAG0126_RS114015 | -
URIK8: uridine kinase (dGTP:Uridine) | dGTP + Uridine => dGDP + H+ + UMP | cytosol | 2.7.1.48 | SAG0126_RS114015 | -
URIK9: uridine kinase (dTTP:Uridine) | dTTP + Uridine => dTDP + H+ + UMP | cytosol | 2.7.1.48 | SAG0126_RS114015 | -
YUMPS: yUMP synthetase | alpha-D-Ribose 5-phosphate + uracil <=> H2O + Pseudouridine 5-phosphate | cytosol | 4.2.1.70 | (SAG0126_RS118150 and SAG0126_RS119875) or ((SAG0126_RS113900 or SAG0126_RS115415) and (WP_001222207.1 or SAG0126_RS120475) and unknown genes and SAG0126_RS112110) | -

Genes: 1154850.3.364_5.peg, 1154850.3.1951_4.peg, 1154850.3.1952_1.peg, 1154850.3.362_1.peg, 1154850.3.363_4.peg, 1154850.3.679_19.peg, 1154850.3.1763_9.peg, 1154850.3.365_6.peg, 1154850.3.470_6.peg, 1154850.3.367_14.peg, 1154850.3.366_13.peg, SAG0126_RS114015, udk, SAG0126_RS118150, SAG0126_RS119875, SAG0126_RS113900, SAG0126_RS115415, WP_001222207.1, SAG0126_RS120475, SAG0126_RS112110